Model Exported from COBRA Toolbox (emilpaulitz/PCM): starch degradation
Organism: an organism or community that the file does not name
16 reactions and 9 genes.

reaction | equation | compartment | EC | gene rule | PMID
DPE11_h: disproportionating enzyme | 2 Starch, X+3 glucose units → Glucose + Starch, X+5 glucose units | chloroplast | 2.4.1.25 | ATAre_1_5G62550 | -
bAMY1_h_EXP_1: amylase | H2O, water + Starch, X+5 glucose units → Maltose + Starch, X+3 glucose units | chloroplast | 3.2.1.1, 3.2.1.2 | ATAre_1_1G61370 and ATAre_1_3G32960 | -
DPE12_h: disproportionating enzyme | Maltose + Starch, X+1 glucose units → Glucose + Starch, X+2 glucose units | chloroplast | 2.4.1.25 | ATAre_1_5G62550 | -
DPE13_h: disproportionating enzyme | Maltose + Starch, X+2 glucose units → Glucose + Starch, X+3 glucose units | chloroplast | 2.4.1.25 | ATAre_1_5G62550 | -
bAMY2_h_EXP_1: amylase | H2O, water + Starch, X+3 glucose units → Maltose + Starch, X+1 glucose units | chloroplast | 3.2.1.1, 3.2.1.2 | ATAre_1_1G61370 and ATAre_1_3G32960 | -
bAMY2_h_EXP_2: amylase | H2O, water + Starch, X+3 glucose units → Maltose + Starch, X+1 glucose units | chloroplast | 3.2.1.1, 3.2.1.2 | ATAre_1_1G61370 and ATAre_1_4G10630 | -
bAMY2_h_EXP_3: amylase | H2O, water + Starch, X+3 glucose units → Maltose + Starch, X+1 glucose units | chloroplast | 3.2.1.1, 3.2.1.2 | ATAre_1_1G61370 and At2g32290 | -
bAMY2_h_EXP_4: amylase | H2O, water + Starch, X+3 glucose units → Maltose + Starch, X+1 glucose units | chloroplast | 3.2.1.1, 3.2.1.2 | ATAre_1_1G61370 and At4g15210 | -
bAMY2_h_EXP_5: amylase | H2O, water + Starch, X+3 glucose units → Maltose + Starch, X+1 glucose units | chloroplast | 3.2.1.1, 3.2.1.2 | ATAre_1_1G61370 and At4g17090 | -
bAMY2_h_EXP_6: amylase | H2O, water + Starch, X+3 glucose units → Maltose + Starch, X+1 glucose units | chloroplast | 3.2.1.1, 3.2.1.2 | ATAre_1_1G61370 and At5g18670 | -
StP1_h: (starch) phosphorylase | Orthophosphate + Starch, X+2 glucose units → Glucose 1-phosphate + Starch, X+1 glucose units | chloroplast | 3.2.1.1, 2.4.1.1 | ATAre_1_1G61370 and At3g46970 | -
bAMY1_h_EXP_2: amylase | H2O, water + Starch, X+5 glucose units → Maltose + Starch, X+3 glucose units | chloroplast | 3.2.1.1, 3.2.1.2 | ATAre_1_1G61370 and ATAre_1_4G10630 | -
bAMY1_h_EXP_3: amylase | H2O, water + Starch, X+5 glucose units → Maltose + Starch, X+3 glucose units | chloroplast | 3.2.1.1, 3.2.1.2 | ATAre_1_1G61370 and At2g32290 | -
bAMY1_h_EXP_4: amylase | H2O, water + Starch, X+5 glucose units → Maltose + Starch, X+3 glucose units | chloroplast | 3.2.1.1, 3.2.1.2 | ATAre_1_1G61370 and At4g15210 | -
bAMY1_h_EXP_5: amylase | H2O, water + Starch, X+5 glucose units → Maltose + Starch, X+3 glucose units | chloroplast | 3.2.1.1, 3.2.1.2 | ATAre_1_1G61370 and At4g17090 | -
bAMY1_h_EXP_6: amylase | H2O, water + Starch, X+5 glucose units → Maltose + Starch, X+3 glucose units | chloroplast | 3.2.1.1, 3.2.1.2 | ATAre_1_1G61370 and At5g18670 | -